# Biosynthesis of amino acids - Streptococcus suis SC84 (serotype 2)
KEGG pathway sss01230
Organism: Streptococcus suis SC84 (serotype 2) (Prokaryotes > Bacteria > Bacilli > Streptococcus)
Projected from a reference pathway through KEGG orthologs, so not all of it need apply to this organism.
Class: Pathway map

This map presents a modular architecture of the biosynthesis pathways of twenty amino acids, which may be viewed as consisting of the core part and its extensions. The core part is the KEGG module for conversion of three-carbon compounds from glyceraldehyde-3P to pyruvate, together with the pathways around serine and glycine. This KEGG module is the most conserved one in the KEGG MODULE database and is found in almost all the completely sequenced genomes. The extensions are the pathways containing the reaction modules RM001, RM033, RM032, and RM002 for biosynthesis of branched-chain amino acids (left) and basic amino acids (bottom), and the pathways for biosynthesis of histidine and aromatic amino acids (top right). It is interesting to note that the so-called essential amino acids that cannot be synthesized in human and other organisms generally appear in these extensions. Furthermore, the bottom extension of basic amino acids appears to be most divergent containing multiple pathways for lysine biosynthesis and multiple gene sets for arginine biosynthesis.

Valine/isoleucine biosynthesis, pyruvate => valine / 2-oxobutanoate => isoleucine (module M00019, complete in this genome)
1) Pyruvate => (S)-2-Acetolactate. (S)-2-Acetolactate + CO2 <=> 2 Pyruvate (R00226, EC 2.2.1.6). Catalysed by acetolactate synthase I/II/III large subunit: alsS (SSUSC84_1706); acetolactate synthase I/III small subunit: ilvH (SSUSC84_1705).
2) (S)-2-Acetolactate <=> 3-Hydroxy-3-methyl-2-oxobutanoic acid (R05071, EC 1.1.1.86). Catalysed by ketol-acid reductoisomerase: ilvC (SSUSC84_1704).
3) 3-Hydroxy-3-methyl-2-oxobutanoic acid => (R)-2,3-Dihydroxy-3-methylbutanoate. (R)-2,3-Dihydroxy-3-methylbutanoate + NADP+ <=> 3-Hydroxy-3-methyl-2-oxobutanoic acid + NADPH + H+ (R04440, EC 1.1.1.86). Catalysed by ketol-acid reductoisomerase: ilvC.
  Alternative to steps 2-3: (S)-2-Acetolactate => (R)-2,3-Dihydroxy-3-methylbutanoate. (R)-2,3-Dihydroxy-3-methylbutanoate + NADP+ <=> (S)-2-Acetolactate + NADPH + H+ (R04439, EC 1.1.1.86). Catalysed by ketol-acid reductoisomerase: ilvC.
4) (R)-2,3-Dihydroxy-3-methylbutanoate => 3-Methyl-2-oxobutanoic acid. (R)-2,3-Dihydroxy-3-methylbutanoate <=> 3-Methyl-2-oxobutanoic acid + H2O (R04441, EC 4.2.1.9). Catalysed by dihydroxy-acid dehydratase: ilvD (SSUSC84_1710).
5) 3-Methyl-2-oxobutanoic acid <=> L-Valine. L-Valine + 2-Oxoglutarate <=> 3-Methyl-2-oxobutanoic acid + L-Glutamate (R01214, EC 2.6.1.42). Catalysed by branched-chain amino acid aminotransferase: SSUSC84_0683.
6) New starting compound: 2-Oxobutanoate => (S)-2-Aceto-2-hydroxybutanoate. Pyruvate + 2-Oxobutanoate <=> (S)-2-Aceto-2-hydroxybutanoate + CO2 (R08648, EC 2.2.1.6). Catalysed by acetolactate synthase I/II/III large subunit: alsS; acetolactate synthase I/III small subunit: ilvH.
7) (S)-2-Aceto-2-hydroxybutanoate <=> (R)-3-Hydroxy-3-methyl-2-oxopentanoate (R05069, EC 1.1.1.86). Catalysed by ketol-acid reductoisomerase: ilvC.
8) (R)-3-Hydroxy-3-methyl-2-oxopentanoate => (R)-2,3-Dihydroxy-3-methylpentanoate. (R)-2,3-Dihydroxy-3-methylpentanoate + NADP+ <=> (R)-3-Hydroxy-3-methyl-2-oxopentanoate + NADPH + H+ (R05068, EC 1.1.1.86). Catalysed by ketol-acid reductoisomerase: ilvC.
9) (R)-2,3-Dihydroxy-3-methylpentanoate => (S)-3-Methyl-2-oxopentanoic acid. (R)-2,3-Dihydroxy-3-methylpentanoate <=> (S)-3-Methyl-2-oxopentanoic acid + H2O (R05070, EC 4.2.1.9). Catalysed by dihydroxy-acid dehydratase: ilvD.
10) (S)-3-Methyl-2-oxopentanoic acid <=> L-Isoleucine. L-Isoleucine + 2-Oxoglutarate <=> (S)-3-Methyl-2-oxopentanoic acid + L-Glutamate (R02199, EC 2.6.1.42). Catalysed by branched-chain amino acid aminotransferase: SSUSC84_0683.

Methionine biosynthesis, aspartate => homoserine => methionine (module M00017, complete in this genome)
1) L-Aspartate => 4-Phospho-L-aspartate. ATP + L-Aspartate <=> ADP + 4-Phospho-L-aspartate (R00480, EC 2.7.2.4). Catalysed by aspartate kinase: SSUSC84_1636.
2) 4-Phospho-L-aspartate => L-Aspartate 4-semialdehyde. L-Aspartate 4-semialdehyde + Orthophosphate + NADP+ <=> 4-Phospho-L-aspartate + NADPH + H+ (R02291, EC 1.2.1.11). Catalysed by aspartate-semialdehyde dehydrogenase: asd (SSUSC84_0637).
3) L-Aspartate 4-semialdehyde => L-Homoserine. L-Homoserine + NAD+ <=> L-Aspartate 4-semialdehyde + NADH + H+ (R01773, EC 1.1.1.3). Catalysed by homoserine dehydrogenase: hom (SSUSC84_0712). Alternatively: L-Homoserine + NADP+ <=> L-Aspartate 4-semialdehyde + NADPH + H+ (R01775, EC 1.1.1.3). Catalysed by homoserine dehydrogenase: hom.
4) L-Homoserine => O-Succinyl-L-homoserine. Succinyl-CoA + L-Homoserine <=> CoA + O-Succinyl-L-homoserine (R01777, EC 2.3.1.46). Catalysed by homoserine O-succinyltransferase/O-acetyltransferase: metA (SSUSC84_1171).
5) O-Succinyl-L-homoserine => L-Cystathionine. O-Succinyl-L-homoserine + L-Cysteine <=> L-Cystathionine + Succinate (R03260, EC 2.5.1.48). Catalysed by cystathionine gamma-synthase: SSUSC84_1406.
6) From the product of step 3: L-Homoserine => O-Phospho-L-homoserine. ATP + L-Homoserine <=> ADP + O-Phospho-L-homoserine (R01771, EC 2.7.1.39). Catalysed by homoserine kinase: thrB (SSUSC84_0713).
7) O-Phospho-L-homoserine => L-Cystathionine. Reaction R13363. No gene is listed for this step.
8) L-Cystathionine => L-Homocysteine. L-Cystathionine + H2O <=> L-Homocysteine + Ammonia + Pyruvate (R01286, EC 4.4.1.13). Catalysed by cysteine-S-conjugate beta-lyase: SSUSC84_1405.
9) L-Homocysteine => L-Methionine. 5-Methyltetrahydropteroyltri-L-glutamate + L-Homocysteine <=> Tetrahydropteroyltri-L-glutamate + L-Methionine (R04405, EC 2.1.1.14). Catalysed by 5-methyltetrahydropteroyltriglutamate--homocysteine methyltransferase: metE (SSUSC84_1605).

Glycolysis, core module involving three-carbon compounds (module M00002, complete in this genome)
1) Glycerone phosphate <=> D-Glyceraldehyde 3-phosphate. D-Glyceraldehyde 3-phosphate <=> Glycerone phosphate (R01015, EC 5.3.1.1). Catalysed by triosephosphate isomerase (TIM): tpi (SSUSC84_0467).
2) D-Glyceraldehyde 3-phosphate <=> 3-Phospho-D-glyceroyl phosphate. D-Glyceraldehyde 3-phosphate + Orthophosphate + NAD+ <=> 3-Phospho-D-glyceroyl phosphate + NADH + H+ (R01061, EC 1.2.1.12). Catalysed by glyceraldehyde 3-phosphate dehydrogenase (phosphorylating): plr (SSUSC84_0146).
3) 3-Phospho-D-glyceroyl phosphate <=> 3-Phospho-D-glycerate. ATP + 3-Phospho-D-glycerate <=> ADP + 3-Phospho-D-glyceroyl phosphate (R01512, EC 2.7.2.3). Catalysed by phosphoglycerate kinase: pgk (SSUSC84_0147).
4) 3-Phospho-D-glycerate <=> 2-Phospho-D-glycerate. 2-Phospho-D-glycerate <=> 3-Phospho-D-glycerate (R01518, EC 5.4.2.11). Catalysed by 2,3-bisphosphoglycerate-dependent phosphoglycerate mutase: gpmA (SSUSC84_1480).
5) 2-Phospho-D-glycerate <=> Phosphoenolpyruvate. 2-Phospho-D-glycerate <=> Phosphoenolpyruvate + H2O (R00658, EC 4.2.1.11). Catalysed by enolase 1/2/3: eno (SSUSC84_1350).
6) Phosphoenolpyruvate => Pyruvate. ATP + Pyruvate <=> ADP + Phosphoenolpyruvate (R00200, EC 2.7.1.40). Catalysed by pyruvate kinase: pyk (SSUSC84_0479).

Pentose phosphate pathway, non-oxidative phase, fructose-6P => ribose-5P (module M00007, complete in this genome)
1) D-Fructose 6-phosphate + D-Glyceraldehyde 3-phosphate <=> D-Erythrose 4-phosphate + D-Xylulose 5-phosphate (R01067, EC 2.2.1.1). Catalysed by transketolase: SSUSC84_0173, SSUSC84_0174, tkt (SSUSC84_1861).
2) D-Erythrose 4-phosphate + D-Fructose 6-phosphate <=> Sedoheptulose 7-phosphate + D-Glyceraldehyde 3-phosphate. Sedoheptulose 7-phosphate + D-Glyceraldehyde 3-phosphate <=> D-Erythrose 4-phosphate + D-Fructose 6-phosphate (R08575, EC 2.2.1.2). Catalysed by transaldolase: fsaA (SSUSC84_0634).
3) Sedoheptulose 7-phosphate + D-Glyceraldehyde 3-phosphate <=> D-Ribose 5-phosphate + D-Xylulose 5-phosphate (R01641, EC 2.2.1.1). Catalysed by transketolase: SSUSC84_0173, SSUSC84_0174, tkt.
4) D-Xylulose 5-phosphate <=> D-Ribulose 5-phosphate. D-Ribulose 5-phosphate <=> D-Xylulose 5-phosphate (R01529, EC 5.1.3.1). Catalysed by ribulose-phosphate 3-epimerase: rpe (SSUSC84_1807).
5) D-Ribulose 5-phosphate <=> D-Ribose 5-phosphate. D-Ribose 5-phosphate <=> D-Ribulose 5-phosphate (R01056, EC 5.3.1.6). Catalysed by ribose 5-phosphate isomerase A: rpiA (SSUSC84_1300).

Serine biosynthesis, glycerate-3P => serine (module M00020, complete in this genome)
1) 3-Phospho-D-glycerate <=> 3-Phosphonooxypyruvate. 3-Phospho-D-glycerate + NAD+ <=> 3-Phosphonooxypyruvate + NADH + H+ (R01513, EC 1.1.1.95). Catalysed by D-3-phosphoglycerate dehydrogenase / 2-oxoglutarate reductase: SSUSC84_0596.
2) 3-Phosphonooxypyruvate <=> O-Phospho-L-serine. O-Phospho-L-serine + 2-Oxoglutarate <=> 3-Phosphonooxypyruvate + L-Glutamate (R04173, EC 2.6.1.52). Catalysed by phosphoserine aminotransferase: serC (SSUSC84_0594).
3) O-Phospho-L-serine => L-Serine. O-Phospho-L-serine + H2O <=> L-Serine + Orthophosphate (R00582, EC 3.1.3.3). Catalysed by phosphoserine phosphatase: SSUSC84_1355.

Citrate cycle, first carbon oxidation, oxaloacetate => 2-oxoglutarate (module M00010, complete in this genome)
1) Oxaloacetate + Acetyl-CoA => Citrate. Citrate + CoA <=> Acetyl-CoA + H2O + Oxaloacetate (R00351, EC 2.3.3.1, 2.3.3.5). Catalysed by citrate synthase: citZ (SSUSC84_1079).
2) Citrate => Isocitrate. Citrate <=> cis-Aconitate + H2O (R01325, EC 4.2.1.3). Catalysed by aconitate hydratase: acnA (SSUSC84_1080). Then: Isocitrate <=> cis-Aconitate + H2O (R01900, EC 4.2.1.3). Catalysed by aconitate hydratase: acnA. Alternatively: Citrate <=> Isocitrate (R01324, EC 4.2.1.3). Catalysed by aconitate hydratase: acnA.
3) Isocitrate => 2-Oxoglutarate. Isocitrate + NADP+ <=> Oxalosuccinate + NADPH + H+ (R01899, EC 1.1.1.42). Catalysed by isocitrate dehydrogenase: icd (SSUSC84_1078). Then: Oxalosuccinate <=> 2-Oxoglutarate + CO2 (R00268, EC 1.1.1.42). Catalysed by isocitrate dehydrogenase: icd. Alternatively: Isocitrate + NADP+ <=> 2-Oxoglutarate + CO2 + NADPH + H+ (R00267, EC 1.1.1.42). Catalysed by isocitrate dehydrogenase: icd.

Proline biosynthesis, glutamate => proline (module M00015, complete in this genome)
1) L-Glutamate => L-Glutamyl 5-phosphate. ATP + L-Glutamate <=> ADP + L-Glutamyl 5-phosphate (R00239, EC 2.7.2.11). Catalysed by glutamate 5-kinase: proB (SSUSC84_0493).
2) L-Glutamyl 5-phosphate => L-Glutamate 5-semialdehyde. L-Glutamate 5-semialdehyde + Orthophosphate + NADP+ <=> L-Glutamyl 5-phosphate + NADPH + H+ (R03313, EC 1.2.1.41). Catalysed by glutamate-5-semialdehyde dehydrogenase: proA (SSUSC84_0494).
3) L-Glutamate 5-semialdehyde => (S)-1-Pyrroline-5-carboxylate. L-Glutamate 5-semialdehyde <=> (S)-1-Pyrroline-5-carboxylate + H2O (R03314). Non-enzymatic.
4) (S)-1-Pyrroline-5-carboxylate => L-Proline. L-Proline + NADP+ <=> (S)-1-Pyrroline-5-carboxylate + NADPH + H+ (R01251, EC 1.5.1.2). Catalysed by pyrroline-5-carboxylate reductase: proC (SSUSC84_0495).

Arginine biosynthesis, ornithine => arginine (module M00844, complete in this genome)
1) Carbamoyl phosphate + L-Ornithine => L-Citrulline. Carbamoyl phosphate + L-Ornithine <=> Orthophosphate + L-Citrulline (R01398, EC 2.1.3.3). Catalysed by ornithine carbamoyltransferase: arcB (SSUSC84_0557).
2) L-Citrulline + L-Aspartate => N-(L-Arginino)succinate. ATP + L-Citrulline + L-Aspartate <=> AMP + Diphosphate + N-(L-Arginino)succinate (R01954, EC 6.3.4.5). Catalysed by argininosuccinate synthase: argG (SSUSC84_1830).
3) N-(L-Arginino)succinate => L-Arginine + Fumarate. N-(L-Arginino)succinate <=> Fumarate + L-Arginine (R01086, EC 4.3.2.1). Catalysed by argininosuccinate lyase: argH (SSUSC84_1829).

Cysteine biosynthesis, serine => cysteine (module M00021, complete in this genome)
1) L-Serine => O-Acetyl-L-serine. L-Serine + Acetyl-CoA <=> O-Acetyl-L-serine + CoA (R00586, EC 2.3.1.30). Catalysed by serine O-acetyltransferase: cysE (SSUSC84_1743).
2) O-Acetyl-L-serine + Hydrogen sulfide => L-Cysteine. O-Acetyl-L-serine + Hydrogen sulfide <=> L-Cysteine + Acetate (R00897, EC 2.5.1.47). Catalysed by cysteine synthase: cysM (SSUSC84_0376).

Lysine biosynthesis, acetyl-DAP pathway, aspartate => lysine (module M00525, partly present)
1) L-Aspartate => 4-Phospho-L-aspartate. Reaction R00480 (SSUSC84_1636), as in step 1 of module M00017.
2) 4-Phospho-L-aspartate => L-Aspartate 4-semialdehyde. Reaction R02291 (asd), as in step 2 of module M00017.
3) L-Aspartate 4-semialdehyde => (2S,4S)-4-Hydroxy-2,3,4,5-tetrahydrodipicolinate. L-Aspartate 4-semialdehyde + Pyruvate <=> (2S,4S)-4-Hydroxy-2,3,4,5-tetrahydrodipicolinate + H2O (R10147, EC 4.3.3.7). Catalysed by 4-hydroxy-tetrahydrodipicolinate synthase: dapA (SSUSC84_0638).
4) (2S,4S)-4-Hydroxy-2,3,4,5-tetrahydrodipicolinate => 2,3,4,5-Tetrahydrodipicolinate. 2,3,4,5-Tetrahydrodipicolinate + NAD+ + H2O <=> (2S,4S)-4-Hydroxy-2,3,4,5-tetrahydrodipicolinate + NADH + H+ (R04198, EC 1.17.1.8). Catalysed by 4-hydroxy-tetrahydrodipicolinate reductase: dapB (SSUSC84_0734). Alternatively: 2,3,4,5-Tetrahydrodipicolinate + NADP+ + H2O <=> (2S,4S)-4-Hydroxy-2,3,4,5-tetrahydrodipicolinate + NADPH + H+ (R04199, EC 1.17.1.8). Catalysed by 4-hydroxy-tetrahydrodipicolinate reductase: dapB.
5) 2,3,4,5-Tetrahydrodipicolinate => N-Acetyl-L-2-amino-6-oxopimelate. Reaction R04364. No gene is listed for this step.
6) N-Acetyl-L-2-amino-6-oxopimelate => N6-Acetyl-LL-2,6-diaminoheptanedioate. N6-Acetyl-LL-2,6-diaminoheptanedioate + 2-Oxoglutarate <=> N-Acetyl-L-2-amino-6-oxopimelate + L-Glutamate (R04467, EC 2.6.1.-). Catalysed by aminotransferase: SSUSC84_0021.
7) N6-Acetyl-LL-2,6-diaminoheptanedioate => LL-2,6-Diaminoheptanedioate. N6-Acetyl-LL-2,6-diaminoheptanedioate + H2O <=> Acetate + LL-2,6-Diaminoheptanedioate (R02733, EC 3.5.1.47). Catalysed by N-acetyldiaminopimelate deacetylase: SSUSC84_1853.
8) LL-2,6-Diaminoheptanedioate => meso-2,6-Diaminoheptanedioate. Reaction R02735. No gene is listed for this step.
9) meso-2,6-Diaminoheptanedioate => L-Lysine. meso-2,6-Diaminoheptanedioate <=> L-Lysine + CO2 (R00451, EC 4.1.1.20). Catalysed by diaminopimelate decarboxylase: SSUSC84_1545.

Lysine biosynthesis, succinyl-DAP pathway, aspartate => lysine (module M00016, partly present)
1) L-Aspartate => 4-Phospho-L-aspartate. Reaction R00480 (SSUSC84_1636), as in step 1 of module M00017.
2) 4-Phospho-L-aspartate => L-Aspartate 4-semialdehyde. Reaction R02291 (asd), as in step 2 of module M00017.
3) L-Aspartate 4-semialdehyde => (2S,4S)-4-Hydroxy-2,3,4,5-tetrahydrodipicolinate. Reaction R10147 (dapA), as in step 3 of module M00525.
4) (2S,4S)-4-Hydroxy-2,3,4,5-tetrahydrodipicolinate => 2,3,4,5-Tetrahydrodipicolinate. Reaction R04198 (dapB), as in step 4 of module M00525. Alternatively: Reaction R04199 (dapB), as in step 4 of module M00525.
5) 2,3,4,5-Tetrahydrodipicolinate => N-Succinyl-2-L-amino-6-oxoheptanedioate. Succinyl-CoA + 2,3,4,5-Tetrahydrodipicolinate + H2O <=> CoA + N-Succinyl-2-L-amino-6-oxoheptanedioate (R04365, EC 2.3.1.117). Catalysed by 2,3,4,5-tetrahydropyridine-2,6-dicarboxylate N-succinyltransferase: dapD (SSUSC84_1854).
6) N-Succinyl-2-L-amino-6-oxoheptanedioate => N-Succinyl-LL-2,6-diaminoheptanedioate. Reaction R04475. No gene is listed for this step.
7) N-Succinyl-LL-2,6-diaminoheptanedioate => LL-2,6-Diaminoheptanedioate. N-Succinyl-LL-2,6-diaminoheptanedioate + H2O <=> Succinate + LL-2,6-Diaminoheptanedioate (R02734, EC 3.5.1.18). Catalysed by succinyl-diaminopimelate desuccinylase: SSUSC84_0560, SSUSC84_1602.
8) LL-2,6-Diaminoheptanedioate => meso-2,6-Diaminoheptanedioate. Reaction R02735. No gene is listed for this step.
9) meso-2,6-Diaminoheptanedioate => L-Lysine. Reaction R00451 (SSUSC84_1545), as in step 9 of module M00525.

Shikimate pathway, phosphoenolpyruvate + erythrose-4P => chorismate (module M00022, partly present)
1) Phosphoenolpyruvate + D-Erythrose 4-phosphate => 2-Dehydro-3-deoxy-D-arabino-heptonate 7-phosphate. Phosphoenolpyruvate + D-Erythrose 4-phosphate + H2O <=> 2-Dehydro-3-deoxy-D-arabino-heptonate 7-phosphate + Orthophosphate (R01826, EC 2.5.1.54). Catalysed by 3-deoxy-7-phosphoheptulonate synthase: aroF1 (SSUSC84_1119), aroF2 (SSUSC84_1120).
2) 2-Dehydro-3-deoxy-D-arabino-heptonate 7-phosphate => 3-Dehydroquinate. 2-Dehydro-3-deoxy-D-arabino-heptonate 7-phosphate <=> 3-Dehydroquinate + Orthophosphate (R03083, EC 4.2.3.4). Catalysed by 3-dehydroquinate synthase: aroB (SSUSC84_1122).
3) 3-Dehydroquinate => 3-Dehydroshikimate. 3-Dehydroquinate <=> 3-Dehydroshikimate + H2O (R03084, EC 4.2.1.10). Catalysed by 3-dehydroquinate dehydratase I: aroD (SSUSC84_1133).
4) 3-Dehydroshikimate => Shikimate. Reaction R02413. No gene is listed for this step.
5) Shikimate => Shikimate 3-phosphate. ATP + Shikimate <=> ADP + Shikimate 3-phosphate (R02412, EC 2.7.1.71). Catalysed by shikimate kinase: aroK (SSUSC84_0534).
6) Shikimate 3-phosphate => 5-O-(1-Carboxyvinyl)-3-phosphoshikimate. Phosphoenolpyruvate + Shikimate 3-phosphate <=> Orthophosphate + 5-O-(1-Carboxyvinyl)-3-phosphoshikimate (R03460, EC 2.5.1.19). Catalysed by 3-phosphoshikimate 1-carboxyvinyltransferase: aroA (SSUSC84_0533).
7) 5-O-(1-Carboxyvinyl)-3-phosphoshikimate => Chorismate. 5-O-(1-Carboxyvinyl)-3-phosphoshikimate <=> Chorismate + Orthophosphate (R01714, EC 4.2.3.5). Catalysed by chorismate synthase: aroF (SSUSC84_1132).

Phenylalanine biosynthesis, chorismate => phenylpyruvate => phenylalanine (module M00024, partly present)
1) Chorismate <=> Prephenate (R01715, EC 5.4.99.5). Catalysed by chorismate mutase: SSUSC84_1383.
2) Prephenate => Phenylpyruvate. Prephenate <=> Phenylpyruvate + H2O + CO2 (R01373, EC 4.2.1.51). Catalysed by prephenate dehydratase: pheA (SSUSC84_0535).
3) Phenylpyruvate => L-Phenylalanine. L-Phenylalanine + 2-Oxoglutarate <=> Phenylpyruvate + L-Glutamate (R00694, EC 2.6.1.9). Catalysed by histidinol-phosphate aminotransferase: hisC (SSUSC84_0728).

Tyrosine biosynthesis, chorismate => HPP => tyrosine (module M00025, partly present)
1) Chorismate => Prephenate. Reaction R01715 (SSUSC84_1383), as in step 1 of module M00024.
2) Prephenate => 3-(4-Hydroxyphenyl)pyruvate. Prephenate + NAD+ <=> 3-(4-Hydroxyphenyl)pyruvate + CO2 + NADH + H+ (R01728, EC 1.3.1.12). Catalysed by prephenate dehydrogenase: tyrA (SSUSC84_1131).
3) 3-(4-Hydroxyphenyl)pyruvate => L-Tyrosine. L-Tyrosine + 2-Oxoglutarate <=> 3-(4-Hydroxyphenyl)pyruvate + L-Glutamate (R00734, EC 2.6.1.9). Catalysed by histidinol-phosphate aminotransferase: hisC.

Isoleucine biosynthesis, pyruvate => 2-oxobutanoate (module M00535, partly present)
1) Pyruvate => (R)-2-Methylmalate. Reaction R07399. No gene is listed for this step.
2) (R)-2-Methylmalate => 2-Methylmaleate. (R)-2-Methylmalate <=> 2-Methylmaleate + H2O (R03896, EC 4.2.1.35). Catalysed by 3-isopropylmalate/(R)-2-methylmalate dehydratase large subunit: leuC (SSUSC84_1761); 3-isopropylmalate/(R)-2-methylmalate dehydratase small subunit: leuD (SSUSC84_1760).
3) 2-Methylmaleate => D-erythro-3-Methylmalate. 2-Methylmaleate + H2O <=> D-erythro-3-Methylmalate (R03898, EC 4.2.1.35). Catalysed by 3-isopropylmalate/(R)-2-methylmalate dehydratase large subunit: leuC; 3-isopropylmalate/(R)-2-methylmalate dehydratase small subunit: leuD.
4) D-erythro-3-Methylmalate => 2-Oxobutanoate. 2-Oxobutanoate + CO2 + NADH + H+ <=> D-erythro-3-Methylmalate + NAD+ (R00994, EC 1.1.1.85). Catalysed by 3-isopropylmalate dehydrogenase: leuB (SSUSC84_1762).

Cysteine biosynthesis, methionine => cysteine (module M00609, partly present)
1) L-Methionine => S-Adenosyl-L-methionine. Orthophosphate + Diphosphate + S-Adenosyl-L-methionine <=> ATP + L-Methionine + H2O (R00177, EC 2.5.1.6). Catalysed by S-adenosylmethionine synthetase: metK (SSUSC84_1464).
2) S-Adenosyl-L-methionine => S-Adenosyl-L-homocysteine. Reaction R10404. No gene is listed for this step.
3) S-Adenosyl-L-homocysteine => S-Ribosyl-L-homocysteine. S-Adenosyl-L-homocysteine + H2O <=> S-Ribosyl-L-homocysteine + Adenine (R00194, EC 3.2.2.9). Catalysed by adenosylhomocysteine nucleosidase: mtnN (SSUSC84_1424).
4) S-Ribosyl-L-homocysteine => L-Homocysteine. S-Ribosyl-L-homocysteine <=> (S)-4,5-Dihydroxypentane-2,3-dione + L-Homocysteine (R01291, EC 4.4.1.21). Catalysed by S-ribosylhomocysteine lyase: luxS (SSUSC84_0362).
5) L-Homocysteine => L-Cystathionine. Reaction R10305. No gene is listed for this step.
6) L-Cystathionine => L-Cysteine. Reaction R01001. No gene is listed for this step.

Formaldehyde assimilation, ribulose monophosphate pathway (module M00345, partly present)
1) D-Ribulose 5-phosphate + Formaldehyde <=> D-arabino-Hex-3-ulose 6-phosphate. Reaction R05338. No gene is listed for this step.
2) D-arabino-Hex-3-ulose 6-phosphate <=> D-Fructose 6-phosphate. Reaction R05339. No gene is listed for this step.
3) D-Fructose 6-phosphate <=> D-Fructose 1,6-bisphosphate. ATP + D-Fructose 6-phosphate <=> ADP + D-Fructose 1,6-bisphosphate (R00756, EC 2.7.1.11). Catalysed by 6-phosphofructokinase 1: pfk (SSUSC84_0478).
4) D-Fructose 1,6-bisphosphate <=> D-Glyceraldehyde 3-phosphate. D-Fructose 1,6-bisphosphate <=> Glycerone phosphate + D-Glyceraldehyde 3-phosphate (R01068, EC 4.1.2.13). Catalysed by fructose-bisphosphate aldolase, class II: fba (SSUSC84_0300).

Further reactions
  L-Threonine => 2-Oxobutanoate. L-Threonine <=> 2-Oxobutanoate + Ammonia (R00996, EC 4.3.1.19). Catalysed by threonine dehydratase: ilvA (SSUSC84_1703).
  O-Phospho-L-homoserine => L-Threonine. O-Phospho-L-homoserine + H2O <=> L-Threonine + Orthophosphate (R01466, EC 4.2.3.1). Catalysed by threonine synthase: SSUSC84_0251.
  L-Arogenate => L-Phenylalanine. L-Arogenate <=> L-Phenylalanine + H2O + CO2 (R00691, EC 4.2.1.51). Catalysed by prephenate dehydratase: pheA.
  D-Ribose 5-phosphate => 5-Phospho-alpha-D-ribose 1-diphosphate. ATP + D-Ribose 5-phosphate <=> AMP + 5-Phospho-alpha-D-ribose 1-diphosphate (R01049, EC 2.7.6.1). Catalysed by ribose-phosphate pyrophosphokinase: prsA1 (SSUSC84_0020), prsA2 (SSUSC84_0961).
  3-(Imidazol-4-yl)-2-oxopropyl phosphate => L-Histidinol phosphate. L-Histidinol phosphate + 2-Oxoglutarate <=> 3-(Imidazol-4-yl)-2-oxopropyl phosphate + L-Glutamate (R03243, EC 2.6.1.9). Catalysed by histidinol-phosphate aminotransferase: hisC.
  3-Methyl-2-oxobutanoic acid => alpha-Isopropylmalate. alpha-Isopropylmalate + CoA <=> Acetyl-CoA + 3-Methyl-2-oxobutanoic acid + H2O (R01213, EC 2.3.3.13). Catalysed by 2-isopropylmalate synthase: leuA (SSUSC84_1763).
  alpha-Isopropylmalate => (2R,3S)-3-Isopropylmalate. (2R,3S)-3-Isopropylmalate <=> alpha-Isopropylmalate (R10170, EC 4.2.1.33). Catalysed by 3-isopropylmalate/(R)-2-methylmalate dehydratase large subunit: leuC; 3-isopropylmalate/(R)-2-methylmalate dehydratase small subunit: leuD.
  (2R,3S)-3-Isopropylmalate => 4-Methyl-2-oxopentanoate. (2R,3S)-3-Isopropylmalate + NAD+ <=> 4-Methyl-2-oxopentanoate + CO2 + NADH + H+ (R10052, EC 1.1.1.85). Catalysed by 3-isopropylmalate dehydrogenase: leuB.
  L-Aspartate => L-Asparagine. ATP + L-Aspartate + Ammonia <=> AMP + Diphosphate + L-Asparagine (R00483, EC 6.3.1.1). Catalysed by aspartate--ammonia ligase: asnA (SSUSC84_0405).
  L-Aspartate => L-Asparagine. ATP + L-Aspartate + L-Glutamine + H2O <=> AMP + Diphosphate + L-Asparagine + L-Glutamate (R00578, EC 6.3.5.4). Catalysed by asparagine synthase (glutamine-hydrolysing): SSUSC84_0817.
  L-Glutamate => L-Glutamine. ATP + L-Glutamate + Ammonia <=> ADP + Orthophosphate + L-Glutamine (R00253, EC 6.3.1.2). Catalysed by glutamine synthetase: glnA (SSUSC84_0150).
  L-Threonine <=> Glycine. L-Threonine <=> Glycine + Acetaldehyde (R00751, EC 4.1.2.48). Catalysed by threonine aldolase: SSUSC84_0686.
  Glycine <=> L-Serine. 5,10-Methylenetetrahydrofolate + Glycine + H2O <=> Tetrahydrofolate + L-Serine (R00945, EC 2.1.2.1). Catalysed by glycine hydroxymethyltransferase: glyA (SSUSC84_0757).
  L-Serine => Pyruvate. L-Serine <=> Pyruvate + Ammonia (R00220, EC 4.3.1.17, 4.3.1.19). Catalysed by L-serine dehydratase: sdhB (SSUSC84_1966), sdhA (SSUSC84_1967); threonine dehydratase: ilvA.
  2-Oxoglutarate <=> L-Glutamate. L-Alanine + 2-Oxoglutarate <=> Pyruvate + L-Glutamate (R00258, EC 2.6.1.2). Catalysed by alanine-synthesizing transaminase: SSUSC84_0306.
  (S)-1-Pyrroline-5-carboxylate => L-Proline. L-Proline + NAD+ <=> (S)-1-Pyrroline-5-carboxylate + NADH + H+ (R01248, EC 1.5.1.2). Catalysed by pyrroline-5-carboxylate reductase: proC.
  O-Phospho-L-serine => L-Cysteine. O-Phospho-L-serine + Hydrogen sulfide <=> L-Cysteine + Orthophosphate (R07274, EC 2.5.1.47). Catalysed by cysteine synthase: cysM.
  L-Leucine <=> 4-Methyl-2-oxopentanoate. L-Leucine + 2-Oxoglutarate <=> 4-Methyl-2-oxopentanoate + L-Glutamate (R01090, EC 2.6.1.42). Catalysed by branched-chain amino acid aminotransferase: SSUSC84_0683.

Modules complete in this genome
  Valine/isoleucine biosynthesis, pyruvate => valine / 2-oxobutanoate => isoleucine (M00019)
  Serine biosynthesis, glycerate-3P => serine (M00020)
  Cysteine biosynthesis, serine => cysteine (M00021)
  Citrate cycle, first carbon oxidation, oxaloacetate => 2-oxoglutarate (M00010)
  Glycolysis, core module involving three-carbon compounds (M00002)
  PRPP biosynthesis, ribose-5P => PRPP (M00005)
  Pentose phosphate pathway, non-oxidative phase, fructose-6P => ribose-5P (M00007)
  Proline biosynthesis, glutamate => proline (M00015)
  Methionine biosynthesis, aspartate => homoserine => methionine (M00017)
  Threonine biosynthesis, aspartate => homoserine => threonine (M00018)
  Isoleucine biosynthesis, threonine => 2-oxobutanoate => isoleucine (M00570)
  Leucine biosynthesis, 2-oxoisovalerate => 2-oxoisocaproate (M00432)
  Arginine biosynthesis, ornithine => arginine (M00844)
